Cardiolipin Biosynthesis CL(i-13:0/14:0/21:0/25:0) (SMP0231420)

Organism: Homo sapiens
Category: Metabolite Pathway / Metabolic

Description
Cardiolipin (CL) is an important component of the inner mitochondrial membrane where it constitutes about 20% of the total lipid composition. It is essential for the optimal function of numerous enzymes that are involved in mitochondrial energy metabolism (Wikipedia). Cardiolipin biosynthesis occurs mainly in the mitochondria, but there also exists an alternative synthesis route for CDP-diacylglycerol that takes place in the endoplasmic reticulum. This second route may supplement this pathway. All membrane-localized enzymes are coloured dark green in the image. First, dihydroxyacetone phosphate (or glycerone phosphate) from glycolysis is used by the cytosolic enzyme glycerol-3-phosphate dehydrogenase [NAD(+)] to synthesize sn-glycerol 3-phosphate. Second, the mitochondrial outer membrane enzyme glycerol-3-phosphate acyltransferase esterifies an acyl-group to the sn-1 position of sn-glycerol 3-phosphate to form 1-acyl-sn-glycerol 3-phosphate (lysophosphatidic acid or LPA). Third, the enzyme 1-acyl-sn-glycerol-3-phosphate acyltransferase converts LPA into phosphatidic acid (PA or 1,2-diacyl-sn-glycerol 3-phosphate) by esterifying an acyl-group to the sn-2 position of the glycerol backbone. PA is then transferred to the inner mitochondrial membrane to continue cardiolipin synthesis. Fourth, magnesium-dependent phosphatidate cytidylyltransferase catalyzes the conversion of PA into CDP-diacylglycerol. Fifth, CDP-diacylglycerol--glycerol-3-phosphate 3-phosphatidyltransferase synthesizes phosphatidylglycerophosphate (PGP). Sixth, phosphatidylglycerophosphatase and protein-tyrosine phosphatase dephosphorylates PGP to form phosphatidylglycerol (PG). Last, cardiolipin synthase catalyzes the synthesis of cardiolipin by transferring a phosphatidyl group from a second CDP-diacylglycerol to PG. It requires a divalent metal cation cofactor.

Proteins
Glycerol-3-phosphate dehydrogenase [NAD(+)], cytoplasmic (GPD1, P21695); 1-Acyl-sn-glycerol-3-phosphate acyltransferase epsilon (AGPAT5, Q9NUQ2); Phosphatidate cytidylyltransferase 2 (CDS2, O95674); CDP-diacylglycerol--glycerol-3-phosphate 3-phosphatidyltransferase, mitochondrial (PGS1, Q32NB8); Phosphatidylglycerophosphatase and protein-tyrosine phosphatase 1 (PTPMT1, Q8WUK0); Cardiolipin synthase (CRLS1, Q9UJA2); Glycerol-3-phosphate acyltransferase

Genes in the diagram
GPAM

Metabolites
Coenzyme A; Cytidine monophosphate; Cytidine triphosphate; Dihydroxyacetone phosphate; Glycerol 3-phosphate; Hydrogen Ion; Isotridecanoyl-CoA; LysoPA(i-13:0/0:0); NAD; NADH; PG(16:0/16:0); Phosphate; Pyrophosphate; Tetradecanoyl-CoA ; Water

Reactions among these elements
1. Dihydroxyacetone phosphate + NADH => Glycerol 3-phosphate + NAD; catalysed by Glycerol-3-phosphate dehydrogenase [NAD(+)], cytoplasmic (GPD1)
2. Isotridecanoyl-CoA + Glycerol 3-phosphate => Coenzyme A + LysoPA(i-13:0/0:0); catalysed by Glycerol-3-phosphate acyltransferase (GPAM)

References
PMID 16678169, PMID 21173190, PMID 22409430, PMID 18238778, PMID 16460752, PMID 24549054, PMID 7772607, PMID 14702039, PMID 17974005